AGORA2 Ureaplasma parvum serovar 1 str ATCC 27813: Arginine and proline metabolism
Organism: Ureaplasma parvum serovar 1 str ATCC 27813
5 reactions and 10 genes.

reaction | equation | compartment | EC | gene rule | PMID
ACOCT: N-acetylornithine carbamoyltransferase | N(2)-acetyl-L-ornithine + Carbamoyl phosphate → N-Acetyl-L-citrulline + phosphate | cytosol | 2.1.3.9 | g.1887.peg.159 | -
MTAN: methylthioadenosine nucleosidase | 5-Methylthioadenosine + H2O → 5-Methylthio-D-ribose + Adenine | cytosol | 3.2.2.16 | g.1887.peg.419 and g.1887.peg.419 | -
SUCCITRDSs: N-succinyl-L-citrulline desuccinylase (spontaneous) | H2O + N-succinyl-L-citrulline → L-citrulline + H+ + Succinate | cytosol | - | - | -
HYPSUCORNS: putative succinylornthine synthesis (hypothetical reaction) | Ornithine + Succinate → H2O + N2-Succinyl-L-ornithine | cytosol | - | - | -
UREA: urease | H2O + 2 H+ + Urea → CO2 + 2 Ammonium | cytosol | 3.5.1.5 | (g.1887.peg.79 and g.1887.peg.34 and g.1887.peg.217) or (g.1887.peg.388 and g.1887.peg.558 and g.1887.peg.51 and (g.1887.peg.503 or g.1887.peg.447)) | -

Genes: g.1887.peg.159, g.1887.peg.419, g.1887.peg.79, g.1887.peg.34, g.1887.peg.217, g.1887.peg.388, g.1887.peg.558, g.1887.peg.51, g.1887.peg.503, g.1887.peg.447